A KEGG organism pathway
Organism: Listeria monocytogenes serotype 7 SLCC2482 (Prokaryotes > Bacteria > Bacilli > Listeria)
Projected from a reference pathway through KEGG orthologs, so not all of it need apply to this organism.

## Reaction sequence 1
1) Pyruvate => (S)-2-Acetolactate. (S)-2-Acetolactate + CO2 <=> 2 Pyruvate (R00226, EC 2.2.1.6). Catalysed by acetolactate synthase I/II/III large subunit: ilvB (LMOSLCC2482_2040), alsS (LMOSLCC2482_2062); acetolactate synthase I/III small subunit: ilvN (LMOSLCC2482_2041).
2) (S)-2-Acetolactate <=> 3-Hydroxy-3-methyl-2-oxobutanoic acid (R05071, EC 1.1.1.86). Catalysed by ketol-acid reductoisomerase: ilvC (LMOSLCC2482_2042).
3) 3-Hydroxy-3-methyl-2-oxobutanoic acid => (R)-2,3-Dihydroxy-3-methylbutanoate. (R)-2,3-Dihydroxy-3-methylbutanoate + NADP+ <=> 3-Hydroxy-3-methyl-2-oxobutanoic acid + NADPH + H+ (R04440, EC 1.1.1.86). Catalysed by ketol-acid reductoisomerase: ilvC.
* Alternative to steps 2-3: (S)-2-Acetolactate => (R)-2,3-Dihydroxy-3-methylbutanoate. (R)-2,3-Dihydroxy-3-methylbutanoate + NADP+ <=> (S)-2-Acetolactate + NADPH + H+ (R04439, EC 1.1.1.86). Catalysed by ketol-acid reductoisomerase: ilvC.
4) (R)-2,3-Dihydroxy-3-methylbutanoate => 3-Methyl-2-oxobutanoic acid. (R)-2,3-Dihydroxy-3-methylbutanoate <=> 3-Methyl-2-oxobutanoic acid + H2O (R04441, EC 4.2.1.9). Catalysed by dihydroxy-acid dehydratase: ilvD (LMOSLCC2482_2039).
5) 3-Methyl-2-oxobutanoic acid <=> L-Valine. L-Valine + 2-Oxoglutarate <=> 3-Methyl-2-oxobutanoic acid + L-Glutamate (R01214, EC 2.6.1.42). Catalysed by branched-chain amino acid aminotransferase: ilvE (LMOSLCC2482_1025).
6) New starting compound: 2-Oxobutanoate => (S)-2-Aceto-2-hydroxybutanoate. Pyruvate + 2-Oxobutanoate <=> (S)-2-Aceto-2-hydroxybutanoate + CO2 (R08648, EC 2.2.1.6). Catalysed by acetolactate synthase I/II/III large subunit: ilvB, alsS; acetolactate synthase I/III small subunit: ilvN.
7) (S)-2-Aceto-2-hydroxybutanoate <=> (R)-3-Hydroxy-3-methyl-2-oxopentanoate (R05069, EC 1.1.1.86). Catalysed by ketol-acid reductoisomerase: ilvC.
8) (R)-3-Hydroxy-3-methyl-2-oxopentanoate => (R)-2,3-Dihydroxy-3-methylpentanoate. (R)-2,3-Dihydroxy-3-methylpentanoate + NADP+ <=> (R)-3-Hydroxy-3-methyl-2-oxopentanoate + NADPH + H+ (R05068, EC 1.1.1.86). Catalysed by ketol-acid reductoisomerase: ilvC.
9) (R)-2,3-Dihydroxy-3-methylpentanoate => (S)-3-Methyl-2-oxopentanoic acid. (R)-2,3-Dihydroxy-3-methylpentanoate <=> (S)-3-Methyl-2-oxopentanoic acid + H2O (R05070, EC 4.2.1.9). Catalysed by dihydroxy-acid dehydratase: ilvD.
10) (S)-3-Methyl-2-oxopentanoic acid <=> L-Isoleucine. L-Isoleucine + 2-Oxoglutarate <=> (S)-3-Methyl-2-oxopentanoic acid + L-Glutamate (R02199, EC 2.6.1.42). Catalysed by branched-chain amino acid aminotransferase: ilvE.

## Reaction sequence 2
1) L-Aspartate => 4-Phospho-L-aspartate. ATP + L-Aspartate <=> ADP + 4-Phospho-L-aspartate (R00480, EC 2.7.2.4). Catalysed by aspartate kinase: LMOSLCC2482_1275, dapG (LMOSLCC2482_1491), LMOSLCC2482_2377.
2) 4-Phospho-L-aspartate => L-Aspartate 4-semialdehyde. L-Aspartate 4-semialdehyde + Orthophosphate + NADP+ <=> 4-Phospho-L-aspartate + NADPH + H+ (R02291, EC 1.2.1.11). Catalysed by aspartate-semialdehyde dehydrogenase: asd (LMOSLCC2482_1492).
3) L-Aspartate 4-semialdehyde => (2S,4S)-4-Hydroxy-2,3,4,5-tetrahydrodipicolinate. L-Aspartate 4-semialdehyde + Pyruvate <=> (2S,4S)-4-Hydroxy-2,3,4,5-tetrahydrodipicolinate + H2O (R10147, EC 4.3.3.7). Catalysed by 4-hydroxy-tetrahydrodipicolinate synthase: dapA (LMOSLCC2482_1490).
4) (2S,4S)-4-Hydroxy-2,3,4,5-tetrahydrodipicolinate => 2,3,4,5-Tetrahydrodipicolinate. 2,3,4,5-Tetrahydrodipicolinate + NAD+ + H2O <=> (2S,4S)-4-Hydroxy-2,3,4,5-tetrahydrodipicolinate + NADH + H+ (R04198, EC 1.17.1.8). Catalysed by 4-hydroxy-tetrahydrodipicolinate reductase: dapB (LMOSLCC2482_1968). Alternatively: 2,3,4,5-Tetrahydrodipicolinate + NADP+ + H2O <=> (2S,4S)-4-Hydroxy-2,3,4,5-tetrahydrodipicolinate + NADPH + H+ (R04199, EC 1.17.1.8). Catalysed by 4-hydroxy-tetrahydrodipicolinate reductase: dapB.
5) 2,3,4,5-Tetrahydrodipicolinate => N-Acetyl-L-2-amino-6-oxopimelate. 2,3,4,5-Tetrahydrodipicolinate + Acetyl-CoA + H2O <=> N-Acetyl-L-2-amino-6-oxopimelate + CoA (R04364, EC 2.3.1.89). Catalysed by tetrahydrodipicolinate N-acetyltransferase: LMOSLCC2482_1058.
6) N-Acetyl-L-2-amino-6-oxopimelate => N6-Acetyl-LL-2,6-diaminoheptanedioate. N6-Acetyl-LL-2,6-diaminoheptanedioate + 2-Oxoglutarate <=> N-Acetyl-L-2-amino-6-oxopimelate + L-Glutamate (R04467, EC 2.6.1.-). Catalysed by aminotransferase: LMOSLCC2482_1053.
7) N6-Acetyl-LL-2,6-diaminoheptanedioate => LL-2,6-Diaminoheptanedioate. N6-Acetyl-LL-2,6-diaminoheptanedioate + H2O <=> Acetate + LL-2,6-Diaminoheptanedioate (R02733, EC 3.5.1.47). Catalysed by N-acetyldiaminopimelate deacetylase: LMOSLCC2482_1059.
8) LL-2,6-Diaminoheptanedioate <=> meso-2,6-Diaminoheptanedioate (R02735, EC 5.1.1.7). Catalysed by diaminopimelate epimerase: dapF (LMOSLCC2482_2074).
9) meso-2,6-Diaminoheptanedioate => L-Lysine. meso-2,6-Diaminoheptanedioate <=> L-Lysine + CO2 (R00451, EC 4.1.1.20). Catalysed by diaminopimelate decarboxylase: lysA (LMOSLCC2482_2015).

## Reaction sequence 3 (genes listed for only part of it)
1) L-Aspartate => 4-Phospho-L-aspartate. Reaction R00480 (LMOSLCC2482_1275, dapG, LMOSLCC2482_2377), as in step 1 of reaction sequence 2.
2) 4-Phospho-L-aspartate => L-Aspartate 4-semialdehyde. Reaction R02291 (asd), as in step 2 of reaction sequence 2.
3) L-Aspartate 4-semialdehyde => L-Homoserine. L-Homoserine + NAD+ <=> L-Aspartate 4-semialdehyde + NADH + H+ (R01773, EC 1.1.1.3). Catalysed by homoserine dehydrogenase: hom (LMOSLCC2482_2551). Alternatively: L-Homoserine + NADP+ <=> L-Aspartate 4-semialdehyde + NADPH + H+ (R01775, EC 1.1.1.3). Catalysed by homoserine dehydrogenase: hom.
4) L-Homoserine => O-Succinyl-L-homoserine. Succinyl-CoA + L-Homoserine <=> CoA + O-Succinyl-L-homoserine (R01777, EC 2.3.1.46). Catalysed by homoserine O-acetyltransferase/O-succinyltransferase: metX (LMOSLCC2482_0596).
5) O-Succinyl-L-homoserine => L-Cystathionine. O-Succinyl-L-homoserine + L-Cysteine <=> L-Cystathionine + Succinate (R03260, EC 2.5.1.48). Catalysed by cystathionine gamma-synthase: metC-2 (LMOSLCC2482_1744).
6) From the product of step 3: L-Homoserine => O-Phospho-L-homoserine. ATP + L-Homoserine <=> ADP + O-Phospho-L-homoserine (R01771, EC 2.7.1.39). Catalysed by homoserine kinase: thrB (LMOSLCC2482_2549).
7) O-Phospho-L-homoserine => L-Cystathionine. Reaction R13363. No gene is listed for this step.
8) L-Cystathionine => L-Homocysteine. L-Cystathionine + H2O <=> L-Homocysteine + Ammonia + Pyruvate (R01286, EC 4.4.1.13). Catalysed by cysteine-S-conjugate beta-lyase: metC-1 (LMOSLCC2482_1743); cysteine-S-conjugate beta-lyase: LMOSLCC2482_2373.
9) L-Homocysteine => L-Methionine. 5-Methyltetrahydrofolate + L-Homocysteine <=> Tetrahydrofolate + L-Methionine (R00946, EC 2.1.1.13). Catalysed by methionine synthase / methylenetetrahydrofolate reductase (NADH): LMOSLCC2482_1742. Alternatively: 5-Methyltetrahydropteroyltri-L-glutamate + L-Homocysteine <=> Tetrahydropteroyltri-L-glutamate + L-Methionine (R04405, EC 2.1.1.14). Catalysed by 5-methyltetrahydropteroyltriglutamate--homocysteine methyltransferase: metE (LMOSLCC2482_1745).

## Reaction sequence 4
1) 5-Phospho-alpha-D-ribose 1-diphosphate => 1-(5-Phospho-D-ribosyl)-ATP. 1-(5-Phospho-D-ribosyl)-ATP + Diphosphate <=> ATP + 5-Phospho-alpha-D-ribose 1-diphosphate (R01071, EC 2.4.2.17). Catalysed by ATP phosphoribosyltransferase: hisG (LMOSLCC2482_0570); ATP phosphoribosyltransferase regulatory subunit: hisZ (LMOSLCC2482_0571).
2) 1-(5-Phospho-D-ribosyl)-ATP => Phosphoribosyl-AMP. 1-(5-Phospho-D-ribosyl)-ATP + H2O <=> Phosphoribosyl-AMP + Diphosphate (R04035, EC 3.6.1.31). Catalysed by phosphoribosyl-ATP pyrophosphohydrolase: hisE (LMOSLCC2482_0563).
3) Phosphoribosyl-AMP => 5-(5-Phospho-D-ribosylaminoformimino)-1-(5-phosphoribosyl)-imidazole-4-carboxamide. Phosphoribosyl-AMP + H2O <=> 5-(5-Phospho-D-ribosylaminoformimino)-1-(5-phosphoribosyl)-imidazole-4-carboxamide (R04037, EC 3.5.4.19). Catalysed by phosphoribosyl-AMP cyclohydrolase: hisI (LMOSLCC2482_0564).
4) 5-(5-Phospho-D-ribosylaminoformimino)-1-(5-phosphoribosyl)-imidazole-4-carboxamide <=> N-(5'-Phospho-D-1'-ribulosylformimino)-5-amino-1-(5''-phospho-D-ribosyl)-4-imidazolecarboxamide (R04640, EC 5.3.1.16). Catalysed by phosphoribosylformimino-5-aminoimidazole carboxamide ribotide isomerase: hisA (LMOSLCC2482_0566).
5) N-(5'-Phospho-D-1'-ribulosylformimino)-5-amino-1-(5''-phospho-D-ribosyl)-4-imidazolecarboxamide => D-erythro-1-(Imidazol-4-yl)glycerol 3-phosphate. N-(5'-Phospho-D-1'-ribulosylformimino)-5-amino-1-(5''-phospho-D-ribosyl)-4-imidazolecarboxamide + L-Glutamine <=> D-erythro-1-(Imidazol-4-yl)glycerol 3-phosphate + 1-(5'-Phosphoribosyl)-5-amino-4-imidazolecarboxamide + L-Glutamate (R04558, EC 4.3.2.10). Catalysed by imidazole glycerol-phosphate synthase subunit HisF: hisF (LMOSLCC2482_0565); imidazole glycerol-phosphate synthase subunit HisH: hisH (LMOSLCC2482_0567).
6) D-erythro-1-(Imidazol-4-yl)glycerol 3-phosphate => 3-(Imidazol-4-yl)-2-oxopropyl phosphate. D-erythro-1-(Imidazol-4-yl)glycerol 3-phosphate <=> 3-(Imidazol-4-yl)-2-oxopropyl phosphate + H2O (R03457, EC 4.2.1.19). Catalysed by imidazoleglycerol-phosphate dehydratase: hisB (LMOSLCC2482_0568).
7) 3-(Imidazol-4-yl)-2-oxopropyl phosphate => L-Histidinol phosphate. L-Histidinol phosphate + 2-Oxoglutarate <=> 3-(Imidazol-4-yl)-2-oxopropyl phosphate + L-Glutamate (R03243, EC 2.6.1.9). Catalysed by histidinol-phosphate aminotransferase: hisC (LMOSLCC2482_1986).
8) L-Histidinol phosphate => L-Histidinol. L-Histidinol phosphate + H2O <=> L-Histidinol + Orthophosphate (R03013, EC 3.1.3.15). Catalysed by histidinol-phosphatase (PHP family): hisJ (LMOSLCC2482_0572).
9) L-Histidinol => L-Histidinal. L-Histidinol + NAD+ <=> L-Histidinal + NADH + H+ (R03012, EC 1.1.1.23). Catalysed by histidinol dehydrogenase: hisD (LMOSLCC2482_0569).
10) L-Histidinal => L-Histidine. L-Histidinal + H2O + NAD+ <=> L-Histidine + NADH + H+ (R01163, EC 1.1.1.23). Catalysed by histidinol dehydrogenase: hisD.

## Reaction sequence 5
1) Phosphoenolpyruvate + D-Erythrose 4-phosphate => 2-Dehydro-3-deoxy-D-arabino-heptonate 7-phosphate. Phosphoenolpyruvate + D-Erythrose 4-phosphate + H2O <=> 2-Dehydro-3-deoxy-D-arabino-heptonate 7-phosphate + Orthophosphate (R01826, EC 2.5.1.54). Catalysed by 3-deoxy-7-phosphoheptulonate synthase / chorismate mutase: LMOSLCC2482_1660.
2) 2-Dehydro-3-deoxy-D-arabino-heptonate 7-phosphate => 3-Dehydroquinate. 2-Dehydro-3-deoxy-D-arabino-heptonate 7-phosphate <=> 3-Dehydroquinate + Orthophosphate (R03083, EC 4.2.3.4). Catalysed by 3-dehydroquinate synthase: aroB (LMOSLCC2482_1988).
3) 3-Dehydroquinate => 3-Dehydroshikimate. 3-Dehydroquinate <=> 3-Dehydroshikimate + H2O (R03084, EC 4.2.1.10). Catalysed by 3-dehydroquinate dehydratase I: aroD (LMOSLCC2482_0487).
4) 3-Dehydroshikimate => Shikimate. Shikimate + NADP+ <=> 3-Dehydroshikimate + NADPH + H+ (R02413, EC 1.1.1.25). Catalysed by shikimate dehydrogenase: aroE-2 (LMOSLCC2482_1545).
5) Shikimate => Shikimate 3-phosphate. ATP + Shikimate <=> ADP + Shikimate 3-phosphate (R02412, EC 2.7.1.71). Catalysed by shikimate kinase: aroK (LMOSLCC2482_1810).
6) Shikimate 3-phosphate => 5-O-(1-Carboxyvinyl)-3-phosphoshikimate. Phosphoenolpyruvate + Shikimate 3-phosphate <=> Orthophosphate + 5-O-(1-Carboxyvinyl)-3-phosphoshikimate (R03460, EC 2.5.1.19). Catalysed by 3-phosphoshikimate 1-carboxyvinyltransferase: aroA (LMOSLCC2482_1984).
7) 5-O-(1-Carboxyvinyl)-3-phosphoshikimate => Chorismate. 5-O-(1-Carboxyvinyl)-3-phosphoshikimate <=> Chorismate + Orthophosphate (R01714, EC 4.2.3.5). Catalysed by chorismate synthase: aroC (LMOSLCC2482_1989).

## Reaction sequence 6
1) Chorismate => Anthranilate. Chorismate + Ammonia <=> Anthranilate + Pyruvate + H2O (R00985, EC 4.1.3.27). Catalysed by anthranilate synthase component I: trpE (LMOSLCC2482_1694); anthranilate synthase component II: trpG (LMOSLCC2482_1693). Alternatively: Chorismate + L-Glutamine <=> Anthranilate + Pyruvate + L-Glutamate (R00986, EC 4.1.3.27). Catalysed by anthranilate synthase component I: trpE; anthranilate synthase component II: trpG.
2) Anthranilate => N-(5-Phospho-D-ribosyl)anthranilate. N-(5-Phospho-D-ribosyl)anthranilate + Diphosphate <=> Anthranilate + 5-Phospho-alpha-D-ribose 1-diphosphate (R01073, EC 2.4.2.18). Catalysed by anthranilate phosphoribosyltransferase: trpD (LMOSLCC2482_1692).
3) N-(5-Phospho-D-ribosyl)anthranilate <=> 1-(2-Carboxyphenylamino)-1-deoxy-D-ribulose 5-phosphate (R03509, EC 5.3.1.24). Catalysed by phosphoribosylanthranilate isomerase: trpF (LMOSLCC2482_1690).
4) 1-(2-Carboxyphenylamino)-1-deoxy-D-ribulose 5-phosphate => Indoleglycerol phosphate. 1-(2-Carboxyphenylamino)-1-deoxy-D-ribulose 5-phosphate <=> Indoleglycerol phosphate + CO2 + H2O (R03508, EC 4.1.1.48). Catalysed by indole-3-glycerol phosphate synthase: trpC (LMOSLCC2482_1691).
5) Indoleglycerol phosphate => L-Tryptophan. L-Serine + Indoleglycerol phosphate <=> L-Tryptophan + D-Glyceraldehyde 3-phosphate + H2O (R02722, EC 4.2.1.20). Catalysed by tryptophan synthase alpha chain: trpA (LMOSLCC2482_1688); tryptophan synthase beta chain: trpB (LMOSLCC2482_1689).

## Reaction sequence 7
1) Glycerone phosphate <=> D-Glyceraldehyde 3-phosphate. D-Glyceraldehyde 3-phosphate <=> Glycerone phosphate (R01015, EC 5.3.1.1). Catalysed by triosephosphate isomerase (TIM): tpiA-1 (LMOSLCC2482_0348), tpi (LMOSLCC2482_2460).
2) D-Glyceraldehyde 3-phosphate <=> 3-Phospho-D-glyceroyl phosphate. D-Glyceraldehyde 3-phosphate + Orthophosphate + NAD+ <=> 3-Phospho-D-glyceroyl phosphate + NADH + H+ (R01061, EC 1.2.1.12). Catalysed by glyceraldehyde 3-phosphate dehydrogenase (phosphorylating): gap (LMOSLCC2482_2462).
3) 3-Phospho-D-glyceroyl phosphate <=> 3-Phospho-D-glycerate. ATP + 3-Phospho-D-glycerate <=> ADP + 3-Phospho-D-glyceroyl phosphate (R01512, EC 2.7.2.3). Catalysed by phosphoglycerate kinase: pgk (LMOSLCC2482_2461).
4) 3-Phospho-D-glycerate <=> 2-Phospho-D-glycerate. 2-Phospho-D-glycerate <=> 3-Phospho-D-glycerate (R01518, EC 5.4.2.11, 5.4.2.12). Catalysed by 2,3-bisphosphoglycerate-dependent phosphoglycerate mutase: gpm (LMOSLCC2482_2271); 2,3-bisphosphoglycerate-independent phosphoglycerate mutase: pgm (LMOSLCC2482_2459).
5) 2-Phospho-D-glycerate <=> Phosphoenolpyruvate. 2-Phospho-D-glycerate <=> Phosphoenolpyruvate + H2O (R00658, EC 4.2.1.11). Catalysed by enolase 1/2/3: eno (LMOSLCC2482_2458).
6) Phosphoenolpyruvate => Pyruvate. ATP + Pyruvate <=> ADP + Phosphoenolpyruvate (R00200, EC 2.7.1.40). Catalysed by pyruvate kinase: pyk (LMOSLCC2482_1627).

## Reaction sequence 8
1) L-Glutamate => N-Acetyl-L-glutamate. Acetyl-CoA + L-Glutamate <=> CoA + N-Acetyl-L-glutamate (R00259, EC 2.3.1.1). Catalysed by glutamate N-acetyltransferase / amino-acid N-acetyltransferase: argJ (LMOSLCC2482_1649).
2) N-Acetyl-L-glutamate => N-Acetyl-L-glutamate 5-phosphate. ATP + N-Acetyl-L-glutamate <=> ADP + N-Acetyl-L-glutamate 5-phosphate (R02649, EC 2.7.2.8). Catalysed by acetylglutamate kinase: argB (LMOSLCC2482_1648).
3) N-Acetyl-L-glutamate 5-phosphate => N-Acetyl-L-glutamate 5-semialdehyde. N-Acetyl-L-glutamate 5-semialdehyde + Orthophosphate + NADP+ <=> N-Acetyl-L-glutamate 5-phosphate + NADPH + H+ (R03443, EC 1.2.1.38). Catalysed by N-acetyl-gamma-glutamyl-phosphate reductase: argC (LMOSLCC2482_1650).
4) N-Acetyl-L-glutamate 5-semialdehyde => N-Acetylornithine. N-Acetylornithine + 2-Oxoglutarate <=> N-Acetyl-L-glutamate 5-semialdehyde + L-Glutamate (R02283, EC 2.6.1.11). Catalysed by acetylornithine/N-succinyldiaminopimelate aminotransferase: LMOSLCC2482_1646, LMOSLCC2482_1647.
5) N-Acetylornithine => L-Ornithine. N-Acetylornithine + L-Glutamate <=> L-Ornithine + N-Acetyl-L-glutamate (R02282, EC 2.3.1.35). Catalysed by glutamate N-acetyltransferase / amino-acid N-acetyltransferase: argJ.

## Reaction sequence 9
1) D-Fructose 6-phosphate + D-Glyceraldehyde 3-phosphate <=> D-Erythrose 4-phosphate + D-Xylulose 5-phosphate (R01067, EC 2.2.1.1). Catalysed by transketolase: tkt-1 (LMOSLCC2482_0344), LMOSLCC2482_1079, LMOSLCC2482_1080, tkt-2 (LMOSLCC2482_1357), tkt-3 (LMOSLCC2482_2679).
2) D-Erythrose 4-phosphate + D-Fructose 6-phosphate <=> Sedoheptulose 7-phosphate + D-Glyceraldehyde 3-phosphate. Sedoheptulose 7-phosphate + D-Glyceraldehyde 3-phosphate <=> D-Erythrose 4-phosphate + D-Fructose 6-phosphate (R08575, EC 2.2.1.2). Catalysed by transaldolase: talC-1 (LMOSLCC2482_0345), talC-2 (LMOSLCC2482_2765).
3) Sedoheptulose 7-phosphate + D-Glyceraldehyde 3-phosphate <=> D-Ribose 5-phosphate + D-Xylulose 5-phosphate (R01641, EC 2.2.1.1). Catalysed by transketolase: tkt-1, LMOSLCC2482_1079, LMOSLCC2482_1080, tkt-2, tkt-3.
4) D-Xylulose 5-phosphate <=> D-Ribulose 5-phosphate. D-Ribulose 5-phosphate <=> D-Xylulose 5-phosphate (R01529, EC 5.1.3.1). Catalysed by ribulose-phosphate 3-epimerase: LMOSLCC2482_0495, rpe-1 (LMOSLCC2482_0501), rpe-2 (LMOSLCC2482_1880), rpe-3 (LMOSLCC2482_2678), LMOSLCC2482_2680.
5) D-Ribulose 5-phosphate <=> D-Ribose 5-phosphate. D-Ribose 5-phosphate <=> D-Ribulose 5-phosphate (R01056, EC 5.3.1.6). Catalysed by ribose 5-phosphate isomerase A: rpiA (LMOSLCC2482_1022); ribose 5-phosphate isomerase B: rpiB-1 (LMOSLCC2482_0347), rpiB-2 (LMOSLCC2482_0494), rpiB-3 (LMOSLCC2482_2681), rpiB-4 (LMOSLCC2482_2693).

## Reaction sequence 10
1) Oxaloacetate + Acetyl-CoA => Citrate. Citrate + CoA <=> Acetyl-CoA + H2O + Oxaloacetate (R00351, EC 2.3.3.1, 2.3.3.5). Catalysed by citrate synthase: citZ (LMOSLCC2482_1624).
2) Citrate => Isocitrate. Citrate <=> cis-Aconitate + H2O (R01325, EC 4.2.1.3). Catalysed by aconitate hydratase: acnA (LMOSLCC2482_1702). Then: Isocitrate <=> cis-Aconitate + H2O (R01900, EC 4.2.1.3). Catalysed by aconitate hydratase: acnA. Alternatively: Citrate <=> Isocitrate (R01324, EC 4.2.1.3). Catalysed by aconitate hydratase: acnA.
3) Isocitrate => 2-Oxoglutarate. Isocitrate + NADP+ <=> Oxalosuccinate + NADPH + H+ (R01899, EC 1.1.1.42). Catalysed by isocitrate dehydrogenase: citC (LMOSLCC2482_1623). Then: Oxalosuccinate <=> 2-Oxoglutarate + CO2 (R00268, EC 1.1.1.42). Catalysed by isocitrate dehydrogenase: citC. Alternatively: Isocitrate + NADP+ <=> 2-Oxoglutarate + CO2 + NADPH + H+ (R00267, EC 1.1.1.42). Catalysed by isocitrate dehydrogenase: citC.

## Reaction sequence 11
1) L-Glutamate => L-Glutamyl 5-phosphate. ATP + L-Glutamate <=> ADP + L-Glutamyl 5-phosphate (R00239, EC 2.7.2.11). Catalysed by glutamate 5-kinase: proB (LMOSLCC2482_1308).
2) L-Glutamyl 5-phosphate => L-Glutamate 5-semialdehyde. L-Glutamate 5-semialdehyde + Orthophosphate + NADP+ <=> L-Glutamyl 5-phosphate + NADPH + H+ (R03313, EC 1.2.1.41). Catalysed by glutamate-5-semialdehyde dehydrogenase: proA (LMOSLCC2482_1307).
3) L-Glutamate 5-semialdehyde => (S)-1-Pyrroline-5-carboxylate. L-Glutamate 5-semialdehyde <=> (S)-1-Pyrroline-5-carboxylate + H2O (R03314). Non-enzymatic.
4) (S)-1-Pyrroline-5-carboxylate => L-Proline. L-Proline + NADP+ <=> (S)-1-Pyrroline-5-carboxylate + NADPH + H+ (R01251, EC 1.5.1.2). Catalysed by pyrroline-5-carboxylate reductase: proC (LMOSLCC2482_0394), proG (LMOSLCC2482_1440).

## Reaction sequence 12
1) Carbamoyl phosphate + L-Ornithine => L-Citrulline. Carbamoyl phosphate + L-Ornithine <=> Orthophosphate + L-Citrulline (R01398, EC 2.1.3.3). Catalysed by ornithine carbamoyltransferase: argF (LMOSLCC2482_1645).
2) L-Citrulline + L-Aspartate => N-(L-Arginino)succinate. ATP + L-Citrulline + L-Aspartate <=> AMP + Diphosphate + N-(L-Arginino)succinate (R01954, EC 6.3.4.5). Catalysed by argininosuccinate synthase: argG (LMOSLCC2482_2151).
3) N-(L-Arginino)succinate => L-Arginine + Fumarate. N-(L-Arginino)succinate <=> Fumarate + L-Arginine (R01086, EC 4.3.2.1). Catalysed by argininosuccinate lyase: argH (LMOSLCC2482_2152).

## Reaction sequence 13
1) L-Serine => O-Acetyl-L-serine. L-Serine + Acetyl-CoA <=> O-Acetyl-L-serine + CoA (R00586, EC 2.3.1.30). Catalysed by serine O-acetyltransferase: cysE (LMOSLCC2482_0238).
2) O-Acetyl-L-serine + Hydrogen sulfide => L-Cysteine. O-Acetyl-L-serine + Hydrogen sulfide <=> L-Cysteine + Acetate (R00897, EC 2.5.1.47). Catalysed by cysteine synthase: cysK (LMOSLCC2482_0223).

## Reaction sequence 14 (genes listed for only part of it)
1) L-Aspartate => 4-Phospho-L-aspartate. Reaction R00480 (LMOSLCC2482_1275, dapG, LMOSLCC2482_2377), as in step 1 of reaction sequence 2.
2) 4-Phospho-L-aspartate => L-Aspartate 4-semialdehyde. Reaction R02291 (asd), as in step 2 of reaction sequence 2.
3) L-Aspartate 4-semialdehyde => (2S,4S)-4-Hydroxy-2,3,4,5-tetrahydrodipicolinate. Reaction R10147 (dapA), as in step 3 of reaction sequence 2.
4) (2S,4S)-4-Hydroxy-2,3,4,5-tetrahydrodipicolinate => 2,3,4,5-Tetrahydrodipicolinate. Reaction R04198 (dapB), as in step 4 of reaction sequence 2. Alternatively: Reaction R04199 (dapB), as in step 4 of reaction sequence 2.
5) 2,3,4,5-Tetrahydrodipicolinate => N-Succinyl-2-L-amino-6-oxoheptanedioate. Reaction R04365. No gene is listed for this step.
6) N-Succinyl-2-L-amino-6-oxoheptanedioate => N-Succinyl-LL-2,6-diaminoheptanedioate. N-Succinyl-LL-2,6-diaminoheptanedioate + 2-Oxoglutarate <=> N-Succinyl-2-L-amino-6-oxoheptanedioate + L-Glutamate (R04475, EC 2.6.1.17). Catalysed by acetylornithine/N-succinyldiaminopimelate aminotransferase: LMOSLCC2482_1646, LMOSLCC2482_1647.
7) N-Succinyl-LL-2,6-diaminoheptanedioate => LL-2,6-Diaminoheptanedioate. N-Succinyl-LL-2,6-diaminoheptanedioate + H2O <=> Succinate + LL-2,6-Diaminoheptanedioate (R02734, EC 3.5.1.18). Catalysed by succinyl-diaminopimelate desuccinylase: dapE (LMOSLCC2482_0271), pepV (LMOSLCC2482_1681).
8) LL-2,6-Diaminoheptanedioate => meso-2,6-Diaminoheptanedioate. Reaction R02735 (dapF), as in step 8 of reaction sequence 2.
9) meso-2,6-Diaminoheptanedioate => L-Lysine. Reaction R00451 (lysA), as in step 9 of reaction sequence 2.

## Reaction sequence 15
1) Chorismate <=> Prephenate (R01715, EC 5.4.99.5). Catalysed by chorismate mutase: aroH (LMOSLCC2482_1987); 3-deoxy-7-phosphoheptulonate synthase / chorismate mutase: LMOSLCC2482_1660.
2) Prephenate => Phenylpyruvate. Prephenate <=> Phenylpyruvate + H2O + CO2 (R01373, EC 4.2.1.51). Catalysed by prephenate dehydratase: pheA (LMOSLCC2482_1591).
3) Phenylpyruvate => L-Phenylalanine. L-Phenylalanine + 2-Oxoglutarate <=> Phenylpyruvate + L-Glutamate (R00694, EC 2.6.1.1, 2.6.1.9). Catalysed by aspartate aminotransferase: aspB-1 (LMOSLCC2482_1958); histidinol-phosphate aminotransferase: hisC.

## Reaction sequence 16
1) Chorismate => Prephenate. Reaction R01715 (aroH, LMOSLCC2482_1660), as in step 1 of reaction sequence 15.
2) Prephenate => 3-(4-Hydroxyphenyl)pyruvate. Prephenate + NAD+ <=> 3-(4-Hydroxyphenyl)pyruvate + CO2 + NADH + H+ (R01728, EC 1.3.1.12). Catalysed by prephenate dehydrogenase: tyrA (LMOSLCC2482_1985).
3) 3-(4-Hydroxyphenyl)pyruvate => L-Tyrosine. L-Tyrosine + 2-Oxoglutarate <=> 3-(4-Hydroxyphenyl)pyruvate + L-Glutamate (R00734, EC 2.6.1.1, 2.6.1.9). Catalysed by aspartate aminotransferase: aspB-1; histidinol-phosphate aminotransferase: hisC.

## Reaction sequence 17 (genes listed for only part of it)
1) Pyruvate => (R)-2-Methylmalate. Reaction R07399. No gene is listed for this step.
2) (R)-2-Methylmalate => 2-Methylmaleate. (R)-2-Methylmalate <=> 2-Methylmaleate + H2O (R03896, EC 4.2.1.35). Catalysed by 3-isopropylmalate/(R)-2-methylmalate dehydratase large subunit: leuC (LMOSLCC2482_2045); 3-isopropylmalate/(R)-2-methylmalate dehydratase small subunit: leuD (LMOSLCC2482_2046).
3) 2-Methylmaleate => D-erythro-3-Methylmalate. 2-Methylmaleate + H2O <=> D-erythro-3-Methylmalate (R03898, EC 4.2.1.35). Catalysed by 3-isopropylmalate/(R)-2-methylmalate dehydratase large subunit: leuC; 3-isopropylmalate/(R)-2-methylmalate dehydratase small subunit: leuD.
4) D-erythro-3-Methylmalate => 2-Oxobutanoate. 2-Oxobutanoate + CO2 + NADH + H+ <=> D-erythro-3-Methylmalate + NAD+ (R00994, EC 1.1.1.85). Catalysed by 3-isopropylmalate dehydrogenase: leuB (LMOSLCC2482_2044).

## Reaction sequence 18 (genes listed for only part of it)
1) L-Methionine => S-Adenosyl-L-methionine. Orthophosphate + Diphosphate + S-Adenosyl-L-methionine <=> ATP + L-Methionine + H2O (R00177, EC 2.5.1.6). Catalysed by S-adenosylmethionine synthetase: metK (LMOSLCC2482_1727).
2) S-Adenosyl-L-methionine => S-Adenosyl-L-homocysteine. Reaction R10404. No gene is listed for this step.
3) S-Adenosyl-L-homocysteine => S-Ribosyl-L-homocysteine. S-Adenosyl-L-homocysteine + H2O <=> S-Ribosyl-L-homocysteine + Adenine (R00194, EC 3.2.2.9). Catalysed by adenosylhomocysteine nucleosidase: LMOSLCC2482_1549.
4) S-Ribosyl-L-homocysteine => L-Homocysteine. S-Ribosyl-L-homocysteine <=> (S)-4,5-Dihydroxypentane-2,3-dione + L-Homocysteine (R01291, EC 4.4.1.21). Catalysed by S-ribosylhomocysteine lyase: luxS (LMOSLCC2482_1337).
5) L-Homocysteine => L-Cystathionine. Reaction R10305. No gene is listed for this step.
6) L-Cystathionine => L-Cysteine. Reaction R01001. No gene is listed for this step.

## Reaction sequence 19 (genes listed for only part of it)
1) 3-Phospho-D-glycerate <=> 3-Phosphonooxypyruvate. 3-Phospho-D-glycerate + NAD+ <=> 3-Phosphonooxypyruvate + NADH + H+ (R01513, EC 1.1.1.95). Catalysed by D-3-phosphoglycerate dehydrogenase / 2-oxoglutarate reductase: LMOSLCC2482_2842.
2) 3-Phosphonooxypyruvate <=> O-Phospho-L-serine. O-Phospho-L-serine + 2-Oxoglutarate <=> 3-Phosphonooxypyruvate + L-Glutamate (R04173, EC 2.6.1.52). Catalysed by phosphoserine aminotransferase: serC (LMOSLCC2482_2843).
3) O-Phospho-L-serine => L-Serine. Reaction R00582. No gene is listed for this step.

## Reaction sequence 20 (genes listed for only part of it)
1) D-Ribulose 5-phosphate + Formaldehyde <=> D-arabino-Hex-3-ulose 6-phosphate. Reaction R05338. No gene is listed for this step.
2) D-arabino-Hex-3-ulose 6-phosphate <=> D-Fructose 6-phosphate. Reaction R05339. No gene is listed for this step.
3) D-Fructose 6-phosphate <=> D-Fructose 1,6-bisphosphate. ATP + D-Fructose 6-phosphate <=> ADP + D-Fructose 1,6-bisphosphate (R00756, EC 2.7.1.11). Catalysed by 6-phosphofructokinase 1: pfk (LMOSLCC2482_1628).
4) D-Fructose 1,6-bisphosphate <=> D-Glyceraldehyde 3-phosphate. D-Fructose 1,6-bisphosphate <=> Glycerone phosphate + D-Glyceraldehyde 3-phosphate (R01068, EC 4.1.2.13). Catalysed by fructose-bisphosphate aldolase, class II: LMOSLCC2482_0362, LMOSLCC2482_2196, LMOSLCC2482_2197.

## Further reactions
* L-Threonine => 2-Oxobutanoate. L-Threonine <=> 2-Oxobutanoate + Ammonia (R00996, EC 4.3.1.19). Catalysed by threonine dehydratase: ilvA (LMOSLCC2482_2047).
* O-Phospho-L-homoserine => L-Threonine. O-Phospho-L-homoserine + H2O <=> L-Threonine + Orthophosphate (R01466, EC 4.2.3.1). Catalysed by threonine synthase: thrC (LMOSLCC2482_2550).
* L-Arogenate => L-Phenylalanine. L-Arogenate <=> L-Phenylalanine + H2O + CO2 (R00691, EC 4.2.1.51). Catalysed by prephenate dehydratase: pheA.
* D-Ribose 5-phosphate => 5-Phospho-alpha-D-ribose 1-diphosphate. ATP + D-Ribose 5-phosphate <=> AMP + 5-Phospho-alpha-D-ribose 1-diphosphate (R01049, EC 2.7.6.1). Catalysed by ribose-phosphate pyrophosphokinase: prs-1 (LMOSLCC2482_0199), prs-2 (LMOSLCC2482_0505).
* Pyruvate => Oxaloacetate. ATP + Pyruvate + HCO3- <=> ADP + Orthophosphate + Oxaloacetate (R00344, EC 6.4.1.1). Catalysed by pyruvate carboxylase: pycA (LMOSLCC2482_1115).
* 3-Methyl-2-oxobutanoic acid => alpha-Isopropylmalate. alpha-Isopropylmalate + CoA <=> Acetyl-CoA + 3-Methyl-2-oxobutanoic acid + H2O (R01213, EC 2.3.3.13). Catalysed by 2-isopropylmalate synthase: leuA (LMOSLCC2482_2043).
* alpha-Isopropylmalate => (2R,3S)-3-Isopropylmalate. (2R,3S)-3-Isopropylmalate <=> alpha-Isopropylmalate (R10170, EC 4.2.1.33). Catalysed by 3-isopropylmalate/(R)-2-methylmalate dehydratase large subunit: leuC; 3-isopropylmalate/(R)-2-methylmalate dehydratase small subunit: leuD.
* (2R,3S)-3-Isopropylmalate => 4-Methyl-2-oxopentanoate. (2R,3S)-3-Isopropylmalate + NAD+ <=> 4-Methyl-2-oxopentanoate + CO2 + NADH + H+ (R10052, EC 1.1.1.85). Catalysed by 3-isopropylmalate dehydrogenase: leuB.
* L-Aspartate <=> Oxaloacetate. L-Aspartate + 2-Oxoglutarate <=> Oxaloacetate + L-Glutamate (R00355, EC 2.6.1.1). Catalysed by aspartate aminotransferase: aspB-1.
* L-Aspartate => L-Asparagine. ATP + L-Aspartate + L-Glutamine + H2O <=> AMP + Diphosphate + L-Asparagine + L-Glutamate (R00578, EC 6.3.5.4). Catalysed by asparagine synthase (glutamine-hydrolysing): asnB (LMOSLCC2482_1726).
* L-Glutamate => L-Glutamine. ATP + L-Glutamate + Ammonia <=> ADP + Orthophosphate + L-Glutamine (R00253, EC 6.3.1.2). Catalysed by glutamine synthetase: glnA (LMOSLCC2482_1351).
* L-Glutamine => L-Glutamate. 2 L-Glutamate + NADP+ <=> L-Glutamine + 2-Oxoglutarate + NADPH + H+ (R00114, EC 1.4.1.13). Catalysed by glutamate synthase (NADPH) large chain: gltB (LMOSLCC2482_1795); glutamate synthase (NADPH) small chain: gltD (LMOSLCC2482_1794).
* Glycine <=> L-Serine. 5,10-Methylenetetrahydrofolate + Glycine + H2O <=> Tetrahydrofolate + L-Serine (R00945, EC 2.1.2.1). Catalysed by glycine hydroxymethyltransferase: glyA (LMOSLCC2482_2543).
* L-Serine => Pyruvate. L-Serine <=> Pyruvate + Ammonia (R00220, EC 4.3.1.17, 4.3.1.19). Catalysed by L-serine dehydratase: sdhA (LMOSLCC2482_1874), sdhB (LMOSLCC2482_1875); threonine dehydratase: ilvA.
* (S)-1-Pyrroline-5-carboxylate => L-Proline. L-Proline + NAD+ <=> (S)-1-Pyrroline-5-carboxylate + NADH + H+ (R01248, EC 1.5.1.2). Catalysed by pyrroline-5-carboxylate reductase: proC, proG.
* O-Phospho-L-serine => L-Cysteine. O-Phospho-L-serine + Hydrogen sulfide <=> L-Cysteine + Orthophosphate (R07274, EC 2.5.1.47). Catalysed by cysteine synthase: cysK.
* L-Histidinol => L-Histidine. L-Histidinol + 2 NAD+ + H2O <=> L-Histidine + 2 NADH + 2 H+ (R01158, EC 1.1.1.23). Catalysed by histidinol dehydrogenase: hisD.
* L-Leucine <=> 4-Methyl-2-oxopentanoate. L-Leucine + 2-Oxoglutarate <=> 4-Methyl-2-oxopentanoate + L-Glutamate (R01090, EC 2.6.1.42). Catalysed by branched-chain amino acid aminotransferase: ilvE.

The pathway described above: Biosynthesis of amino acids - Listeria monocytogenes serotype 7 SLCC2482
KEGG pathway lmz01230
Class: Pathway map

This map presents a modular architecture of the biosynthesis pathways of twenty amino acids, which may be viewed as consisting of the core part and its extensions. The core part is the KEGG module for conversion of three-carbon compounds from glyceraldehyde-3P to pyruvate, together with the pathways around serine and glycine. This KEGG module is the most conserved one in the KEGG MODULE database and is found in almost all the completely sequenced genomes. The extensions are the pathways containing the reaction modules RM001, RM033, RM032, and RM002 for biosynthesis of branched-chain amino acids (left) and basic amino acids (bottom), and the pathways for biosynthesis of histidine and aromatic amino acids (top right). It is interesting to note that the so-called essential amino acids that cannot be synthesized in human and other organisms generally appear in these extensions. Furthermore, the bottom extension of basic amino acids appears to be most divergent containing multiple pathways for lysine biosynthesis and multiple gene sets for arginine biosynthesis.

## Modules complete in this genome
* Valine/isoleucine biosynthesis, pyruvate => valine / 2-oxobutanoate => isoleucine (M00019)
* Cysteine biosynthesis, serine => cysteine (M00021)
* Shikimate pathway, phosphoenolpyruvate + erythrose-4P => chorismate (M00022)
* Tryptophan biosynthesis, chorismate => tryptophan (M00023)
* Histidine biosynthesis, PRPP => histidine (M00026)
* Ornithine biosynthesis, glutamate => ornithine (M00028)
* Citrate cycle, first carbon oxidation, oxaloacetate => 2-oxoglutarate (M00010)
* Glycolysis, core module involving three-carbon compounds (M00002)
* PRPP biosynthesis, ribose-5P => PRPP (M00005)
* Lysine biosynthesis, acetyl-DAP pathway, aspartate => lysine (M00525)
* Pentose phosphate pathway, non-oxidative phase, fructose-6P => ribose-5P (M00007)
* Proline biosynthesis, glutamate => proline (M00015)
* Methionine biosynthesis, aspartate => homoserine => methionine (M00017)
* Threonine biosynthesis, aspartate => homoserine => threonine (M00018)
* Isoleucine biosynthesis, threonine => 2-oxobutanoate => isoleucine (M00570)
* Leucine biosynthesis, 2-oxoisovalerate => 2-oxoisocaproate (M00432)
* Arginine biosynthesis, ornithine => arginine (M00844)
